Pathway: Phenylalanine, tyrosine and tryptophan biosynthesis - Burkholderia pseudomallei K96243
KEGG pathway bps00400
Organism: Burkholderia pseudomallei K96243 (Prokaryotes > Bacteria > Betaproteobacteria > Burkholderia)
Projected from a reference pathway through KEGG orthologs, so not all of it need apply to this organism.
Class: Metabolism > Amino acid metabolism

## Shikimate pathway, phosphoenolpyruvate + erythrose-4P => chorismate (module M00022, complete in this genome)
1) Phosphoenolpyruvate + D-Erythrose 4-phosphate => 2-Dehydro-3-deoxy-D-arabino-heptonate 7-phosphate. Phosphoenolpyruvate + D-Erythrose 4-phosphate + H2O <=> 2-Dehydro-3-deoxy-D-arabino-heptonate 7-phosphate + Orthophosphate (R01826, EC 2.5.1.54). Catalysed by 3-deoxy-7-phosphoheptulonate synthase: aroG (BPSL2839), aroG (BPSS1295).
2) 2-Dehydro-3-deoxy-D-arabino-heptonate 7-phosphate => 3-Dehydroquinate. 2-Dehydro-3-deoxy-D-arabino-heptonate 7-phosphate <=> 3-Dehydroquinate + Orthophosphate (R03083, EC 4.2.3.4). Catalysed by 3-dehydroquinate synthase: aroB (BPSL3168).
3) 3-Dehydroquinate <=> 3-Dehydroshikimate. 3-Dehydroquinate <=> 3-Dehydroshikimate + H2O (R03084, EC 4.2.1.10). Catalysed by 3-dehydroquinate dehydratase II: aroQ1 (BPSL2982), aroQ2 (BPSS0340).
4) 3-Dehydroshikimate <=> Shikimate. Shikimate + NADP+ <=> 3-Dehydroshikimate + NADPH + H+ (R02413, EC 1.1.1.25). Catalysed by shikimate dehydrogenase: aroE (BPSL2976).
5) Shikimate => Shikimate 3-phosphate. ATP + Shikimate <=> ADP + Shikimate 3-phosphate (R02412, EC 2.7.1.71). Catalysed by shikimate kinase: aroK (BPSL3169).
6) Shikimate 3-phosphate <=> 5-O-(1-Carboxyvinyl)-3-phosphoshikimate. Phosphoenolpyruvate + Shikimate 3-phosphate <=> Orthophosphate + 5-O-(1-Carboxyvinyl)-3-phosphoshikimate (R03460, EC 2.5.1.19). Catalysed by 3-phosphoshikimate 1-carboxyvinyltransferase: BPSL0683, BPSL0684, aroA_tyrA (BPSL2517).
7) 5-O-(1-Carboxyvinyl)-3-phosphoshikimate => Chorismate. 5-O-(1-Carboxyvinyl)-3-phosphoshikimate <=> Chorismate + Orthophosphate (R01714, EC 4.2.3.5). Catalysed by chorismate synthase: aroC (BPSL1962).

## Tryptophan biosynthesis, chorismate => tryptophan (module M00023, complete in this genome)
1) Chorismate => Anthranilate. Chorismate + Ammonia <=> Anthranilate + Pyruvate + H2O (R00985, EC 4.1.3.27). Catalysed by anthranilate synthase component I: trpE (BPSL3050); anthranilate synthase component II: trpG (BPSL3051). Alternatively: Chorismate + L-Glutamine <=> Anthranilate + Pyruvate + L-Glutamate (R00986, EC 4.1.3.27). Catalysed by anthranilate synthase component I: trpE; anthranilate synthase component II: trpG.
2) Anthranilate <=> N-(5-Phospho-D-ribosyl)anthranilate. N-(5-Phospho-D-ribosyl)anthranilate + Diphosphate <=> Anthranilate + 5-Phospho-alpha-D-ribose 1-diphosphate (R01073, EC 2.4.2.18). Catalysed by anthranilate phosphoribosyltransferase: trpD (BPSL3052).
3) N-(5-Phospho-D-ribosyl)anthranilate <=> 1-(2-Carboxyphenylamino)-1-deoxy-D-ribulose 5-phosphate (R03509, EC 5.3.1.24). Catalysed by phosphoribosylanthranilate isomerase: trpF (BPSS1700).
4) 1-(2-Carboxyphenylamino)-1-deoxy-D-ribulose 5-phosphate <=> Indoleglycerol phosphate. 1-(2-Carboxyphenylamino)-1-deoxy-D-ribulose 5-phosphate <=> Indoleglycerol phosphate + CO2 + H2O (R03508, EC 4.1.1.48). Catalysed by indole-3-glycerol phosphate synthase: trpC (BPSL3053).
5) Indoleglycerol phosphate <=> L-Tryptophan. L-Serine + Indoleglycerol phosphate <=> L-Tryptophan + D-Glyceraldehyde 3-phosphate + H2O (R02722, EC 4.2.1.20). Catalysed by tryptophan synthase alpha chain: trpA (BPSS1697); tryptophan synthase beta chain: trpB (BPSS1699).

## Phenylalanine biosynthesis, chorismate => phenylpyruvate => phenylalanine (module M00024, complete in this genome)
1) Chorismate <=> Prephenate (R01715, EC 5.4.99.5). Catalysed by chorismate mutase: BPSL2555; chorismate mutase / prephenate dehydratase: pheA (BPSL2518).
2) Prephenate => Phenylpyruvate. Prephenate <=> Phenylpyruvate + H2O + CO2 (R01373, EC 4.2.1.51, 4.2.1.91). Catalysed by cyclohexadienyl dehydratase: pheC (BPSL3392); chorismate mutase / prephenate dehydratase: pheA.
3) Phenylpyruvate <=> L-Phenylalanine. L-Phenylalanine + 2-Oxoglutarate <=> Phenylpyruvate + L-Glutamate (R00694, EC 2.6.1.57, 2.6.1.9). Catalysed by histidinol-phosphate aminotransferase: hisC (BPSL3138), BPSL0518, BPSL1724; aromatic-amino-acid transaminase: tyrB (BPSS0355), tyrB1 (BPSS0808), tyrB2 (BPSS2200).

## Further reactions
  3-(4-Hydroxyphenyl)pyruvate <=> L-Tyrosine. L-Tyrosine + 2-Oxoglutarate <=> 3-(4-Hydroxyphenyl)pyruvate + L-Glutamate (R00734, EC 2.6.1.57, 2.6.1.9). Catalysed by histidinol-phosphate aminotransferase: hisC, BPSL0518, BPSL1724; aromatic-amino-acid transaminase: tyrB, tyrB1, tyrB2.
  Prephenate => L-Arogenate. Oxaloacetate + L-Arogenate <=> L-Aspartate + Prephenate (R01731, EC 2.6.1.57). Catalysed by aromatic-amino-acid transaminase: tyrB, tyrB1, tyrB2.
  L-Arogenate => L-Phenylalanine. L-Arogenate <=> L-Phenylalanine + H2O + CO2 (R00691, EC 4.2.1.51, 4.2.1.91). Catalysed by cyclohexadienyl dehydratase: pheC; chorismate mutase / prephenate dehydratase: pheA.
  3-Dehydroshikimate => 3,4-Dihydroxybenzoate. 3-Dehydroshikimate <=> 3,4-Dihydroxybenzoate + H2O (R01627, EC 4.2.1.118). Catalysed by 3-dehydroshikimate dehydratase: BPSS0339.
  Shikimate <=> 3-Dehydroshikimate. Shikimate + NAD+ <=> 3-Dehydroshikimate + NADH + H+ (R06847, EC 1.1.1.24). Catalysed by quinate/shikimate dehydrogenase (NAD+): aroE (BPSS0341).
  Indoleglycerol phosphate <=> Indole. Indoleglycerol phosphate <=> Indole + D-Glyceraldehyde 3-phosphate (R02340, EC 4.2.1.20). Catalysed by tryptophan synthase alpha chain: trpA; tryptophan synthase beta chain: trpB.
  Indole => L-Tryptophan. L-Serine + Indole <=> L-Tryptophan + H2O (R00674, EC 4.2.1.20). Catalysed by tryptophan synthase alpha chain: trpA; tryptophan synthase beta chain: trpB.
  L-Phenylalanine => L-Tyrosine. Tetrahydrobiopterin + L-Phenylalanine + Oxygen <=> Dihydrobiopterin + L-Tyrosine + H2O (R01795, EC 1.14.16.1). Catalysed by phenylalanine-4-hydroxylase: phhA (BPSL3424).
  Quinate <=> 3-Dehydroquinate. Quinate + NAD+ <=> 3-Dehydroquinate + NADH + H+ (R01872, EC 1.1.1.24). Catalysed by quinate/shikimate dehydrogenase (NAD+): aroE.

## Modules complete in this genome
  Shikimate pathway, phosphoenolpyruvate + erythrose-4P => chorismate (M00022)
  Tryptophan biosynthesis, chorismate => tryptophan (M00023)
  Phenylalanine biosynthesis, chorismate => phenylpyruvate => phenylalanine (M00024)
